One subsystem of Path2Models BMID000000140236, a genome-scale metabolic model of Azospira oryzae (strain ATCC BAA-33 / DSM 13638 / PS): 34 reactions and 52 genes.
The model assigns no subsystems; reactions are grouped by the KEGG pathway of their KEGG reaction, so a group may be only a fragment of its pathway. Arrows are two-way because the pipeline did not curate directions.

1. D-fructose-1,6-bisphosphate D-glyceraldehyde-3-phosphate-lyase (glycerone-phosphate-forming), EC 4.1.2.13
   D-fructofuranose 1,6-bisphosphate(4-) <=> D-glyceraldehyde 3-phosphate + glycerone phosphate  (intracellular)
   Genes: Dsui_0050 or MetaCyc_GHAS_50_MONOMER

2. D-glyceraldehyde-3-phosphate:NAD+ oxidoreductase (phosphorylating), EC 1.2.1.12, 1.2.1.13, 1.2.1.59
   H(+) + NADH(2-) + 3-phosphonato-D-glyceroyl phosphate(4-) <=> D-glyceraldehyde 3-phosphate + NAD(+) + phosphate  (intracellular)
   Genes: Dsui_1560 or MetaCyc_GHAS_1560_MONOMER

3. D-glyceraldehyde-3-phosphate aldose-ketose-isomerase, EC 5.3.1.1
   glycerone phosphate <=> D-glyceraldehyde 3-phosphate  (intracellular)
   Genes: Dsui_3052 or MetaCyc_GHAS_3051_MONOMER

4. D-glyceraldehyde-3-phosphate:NADP+ oxidoreductase (phosphorylating), EC 1.2.1.13, 1.2.1.59
   H(+) + 3-phosphonato-D-glyceroyl phosphate(4-) + NADPH <=> NADP(+) + D-glyceraldehyde 3-phosphate + phosphate  (intracellular)
   Genes: Dsui_1560 or MetaCyc_GHAS_1558_MONOMER

5. D-glyceraldehyde 3-phosphate:NADP+ oxidoreductase, EC 1.2.1.9
   H2O + NADP(+) + D-glyceraldehyde 3-phosphate <=> 2 H(+) + 3-phospho-D-glycerate + NADPH  (intracellular)
   Genes: MetaCyc_GHAS_1558_MONOMER

6. 2-Phospho-D-glycerate 2,3-phosphomutase, EC 5.4.2.1, 5.4.2.4
   3-phospho-D-glycerate <=> 2-phospho-D-glycerate  (intracellular)
   Genes: Dsui_1264 or Dsui_2175 or Dsui_2994 or MetaCyc_GHAS_2175_MONOMER

7. 2-phospho-D-glycerate hydro-lyase (phosphoenolpyruvate-forming), EC 4.2.1.11
   H2O + phosphoenolpyruvate <=> 2-phospho-D-glycerate  (intracellular)
   Genes: Dsui_2317 or MetaCyc_GHAS_2317_MONOMER

8. ATP:3-phospho-D-glycerate 1-phosphotransferase, EC 2.7.2.3
   3-phosphonato-D-glyceroyl phosphate(4-) + ADP <=> 3-phospho-D-glycerate + ATP  (intracellular)
   Genes: Dsui_1557 or MetaCyc_GHAS_1557_MONOMER

9. D-glyceraldehyde-3-phosphate:ferredoxin oxidoreductase, EC 1.2.7.5, 1.2.7.6
   2 H(+) + 3-phospho-D-glycerate + 2 reduced ferredoxin <=> 2 oxidized ferredoxin + H2O + D-glyceraldehyde 3-phosphate  (intracellular)

10. pyruvate:ferredoxin 2-oxidoreductase (CoA-acetylating), EC 1.2.7.-, 1.2.7.1
   H(+) + CO(2) + reduced ferredoxin + acetyl-CoA(4-) <=> CoA + oxidized ferredoxin + pyruvate  (intracellular)
   Genes: Dsui_1576 or Dsui_1577 or Dsui_1578 or Dsui_2219

11. pyruvate:thiamin diphosphate acetaldehydetransferase (decarboxylating), EC 1.2.4.1, 2.2.1.6, 4.1.1.1
   H(+) + H(+) + pyruvate + Thiamine diphosphate <=> CO(2) + 2-Hydroxyethyl-ThPP  (intracellular)
   Genes: Dsui_1578 or Dsui_1925 or Dsui_1926 or Dsui_3528 or Dsui_3529 or Dsui_1576 or Dsui_1577 or Dsui_2219

12. R03270, EC 1.2.4.1
   H(+) + [Dihydrolipoyllysine-residue acetyltransferase] S-acetyldihydrolipoyllysine + Thiamine diphosphate <=> 2-Hydroxyethyl-ThPP + Enzyme N6-(lipoyl)lysine  (intracellular)
   Genes: Dsui_1578 or Dsui_1576 or Dsui_1577 or Dsui_2219

13. enzyme N6-(dihydrolipoyl)lysine:NAD+ oxidoreductase, EC 1.8.1.4
   H(+) + NADH(2-) + Enzyme N6-(lipoyl)lysine <=> dihydrolipoylprotein + NAD(+)  (intracellular)
   Genes: Dsui_1576 or Dsui_2219 or Dsui_2217 or Dsui_2218 or Dsui_1577 or Dsui_1578

14. acetyl-CoA:enzyme N6-(dihydrolipoyl)lysine S-acetyltransferase, EC 2.3.1.12
   dihydrolipoylprotein + acetyl-CoA(4-) <=> CoA + [Dihydrolipoyllysine-residue acetyltransferase] S-acetyldihydrolipoyllysine  (intracellular)
   Genes: Dsui_1577 or Dsui_1576 or Dsui_1578 or Dsui_2219

15. Acetaldehyde:NAD+ oxidoreductase, EC 1.17.1.4, 1.2.1.18, 1.2.1.19, 1.2.1.21, 1.2.1.22, 1.2.1.24, 1.2.1.28, 1.2.1.3, 1.2.1.31, 1.2.1.32, 1.2.1.36, 1.2.1.39, 1.2.1.41, 1.2.1.46, 1.2.1.47, 1.2.1.48, 1.2.1.5, 1.2.1.69, 1.2.1.8, 1.5.1.12
   H2O + acetaldehyde + NAD(+) <=> 2 H(+) + NADH(2-) + acetate  (intracellular)
   Genes: Dsui_1464 or MetaCyc_GHAS_105_MONOMER or MetaCyc_GHAS_125_MONOMER or MetaCyc_GHAS_1464_MONOMER

16. Acetate:CoA ligase (AMP-forming), EC 6.2.1.1
   diphosphate(3-) + AMP + acetyl-CoA(4-) <=> CoA + acetate + ATP  (intracellular)
   Genes: Dsui_2003 or Dsui_2187 or MetaCyc_GHAS_2003_MONOMER

17. Acetaldehyde:NADP+ oxidoreductase, EC 1.2.1.3, 1.2.1.4, 1.2.1.5
   H2O + NADP(+) + acetaldehyde <=> 2 H(+) + acetate + NADPH  (intracellular)
   Genes: Dsui_1464

18. Acetate:CoA ligase (ADP-forming), EC 6.2.1.13
   CoA + acetate + ATP <=> acetyl-CoA(4-) + ADP + phosphate  (intracellular)
   Genes: Dsui_2003 or Dsui_2187

19. ethanol:NAD+ oxidoreductase, EC 1.1.1.1, 1.1.1.6, 1.1.1.71, 1.1.1.78
   H(+) + NADH(2-) + acetaldehyde <=> ethanol + NAD(+)  (intracellular)
   Genes: Dsui_2228 or MetaCyc_GHAS_2116_MONOMER

20. Ethanol:NADP+ oxidoreductase, EC 1.1.1.1, 1.1.1.184, 1.1.1.191, 1.1.1.2, 1.1.1.21, 1.1.1.215, 1.1.1.263, 1.1.1.265, 1.1.1.283, 1.1.1.71, 1.1.1.72, 1.1.1.79, 1.1.1.91
   H(+) + NADPH + acetaldehyde <=> ethanol + NADP(+)  (intracellular)
   Genes: Dsui_2228

21. ethanol:cytochrome c oxidoreductase, EC 1.1.2.8
   2 H(+) + 2 ferrocytochrome c + acetaldehyde <=> 2 ferricytochrome c + ethanol  (intracellular)
   Genes: Dsui_2228

22. ethanol:cytochrome c oxidoreductase, EC 1.1.2.7
   2 H(+) + 2 a reduced cytochrome cL + acetaldehyde <=> ethanol + 2 Cytochrome cL  (intracellular)
   Genes: Dsui_2228

23. (S)-Lactate:NAD+ oxidoreductase, EC 1.1.1.27
   H(+) + NADH(2-) + pyruvate <=> (S)-lactate + NAD(+)  (intracellular)

24. GTP:oxaloacetate carboxy-lyase (adding GTP;phosphoenolpyruvate-forming), EC 4.1.1.32
   H(+) + oxaloacetate + GTP <=> CO(2) + GDP(2-) + phosphoenolpyruvate  (intracellular)
   Genes: Dsui_0131 or Dsui_1603 or MetaCyc_GHAS_131_MONOMER or MetaCyc_GHAS_1603_MONOMER

25. ITP:oxaloacetate carboxy-lyase (adding ITP; phosphoenolpyruvate-forming), EC 4.1.1.32, 4.1.1.49
   H(+) + CO(2) + phosphoenolpyruvate + IDP <=> ITP(3-) + oxaloacetate  (intracellular)
   Genes: Dsui_0131 or Dsui_1603

26. ATP:oxaloacetate carboxy-lyase (transphosphorylating;phosphoenolpyruvate-forming), EC 4.1.1.49
   CO(2) + ADP + phosphoenolpyruvate <=> ATP + oxaloacetate  (intracellular)
   Genes: Dsui_0131 or Dsui_1603 or MetaCyc_GHAS_1603_MONOMER

27. ATP:pyruvate 2-O-phosphotransferase, EC 2.7.1.40
   pyruvate + ATP <=> H(+) + ADP + phosphoenolpyruvate  (intracellular)
   Genes: Dsui_0052 or Dsui_3146 or Dsui_2677 or MetaCyc_GHAS_52_MONOMER

28. ATP:D-fructose-6-phosphate 1-phosphotransferase, EC 2.7.1.11
   H(+) + D-fructofuranose 1,6-bisphosphate(4-) + ADP <=> ATP + beta-D-fructofuranose 6-phosphate(2-)  (intracellular)
   Genes: Dsui_3261 or Dsui_1563 or MetaCyc_GHAS_3260_MONOMER

29. D-Fructose-1,6-bisphosphate 1-phosphohydrolase, EC 3.1.3.11
   H2O + D-fructofuranose 1,6-bisphosphate(4-) <=> beta-D-fructofuranose 6-phosphate(2-) + phosphate  (intracellular)
   Genes: Dsui_1563 or Dsui_3261 or MetaCyc_GHAS_1563_MONOMER or MetaCyc_GHAS_1566_MONOMER or MetaCyc_GHAS_2365_MONOMER

30. alpha-D-Glucose 6-phosphate ketol-isomerase, EC 5.3.1.9
   beta-D-fructofuranose 6-phosphate(2-) <=> alpha-D-glucose 6-phosphate(2-)  (intracellular)
   Genes: Dsui_1239 or MetaCyc_GHAS_1239_MONOMER

31. alpha-D-Glucose 1-phosphate 1,6-phosphomutase, EC 5.4.2.10, 5.4.2.2, 5.4.2.5, 5.4.2.6, 5.4.2.8
   alpha-D-glucose 6-phosphate(2-) <=> alpha-D-glucose 1-phosphate(2-)  (intracellular)
   Genes: Dsui_3344

32. alpha-D-Glucose 6-phosphate ketol-isomerase, EC 5.1.3.15, 5.3.1.9
   alpha-D-glucose 6-phosphate(2-) <=> beta-D-glucose 6-phosphate(2-)  (intracellular)
   Genes: Dsui_1239 or Dsui_2183

33. D-glucose-6-phosphate aldose-ketose-isomerase, EC 5.3.1.9
   beta-D-fructofuranose 6-phosphate(2-) <=> beta-D-glucose 6-phosphate(2-)  (intracellular)
   Genes: Dsui_1239 or MetaCyc_GHAS_1239_MONOMER

34. ADP:D-fructose-6-phosphate 1-phosphotransferase, EC 2.7.1.146
   H(+) + AMP + D-fructofuranose 1,6-bisphosphate(4-) <=> ADP + beta-D-fructofuranose 6-phosphate(2-)  (intracellular)
   Genes: Dsui_1563 or Dsui_3261

Subsystem: Glycolysis / Gluconeogenesis